Cofactor and Prosthetic Group Biosynthesis in an organism or community that the file does not name
Subsystem of GCF_964248735.1 (pascalaldo/bigg_models_data), a genome-scale metabolic model of an organism or community that the file does not name. It holds 77 reactions and 75 genes.
The model file names no subsystems; reactions are grouped by the subsystem or pathway that their identifiers have in BiGG, VMH, KEGG or MetaCyc, so a group may be only a fragment of its pathway.

reaction | equation | compartment | EC | gene rule | PMID
ADCS: 4-amino-4-deoxychorismate synthase | Chorismate + L-Glutamine => 4-amino-4-deoxychorismate + L-Glutamate | cytosol | 2.6.1.85 | CLOINNGCF_964248735_06855 | -
ADCL: 4-aminobenzoate synthase | 4-amino-4-deoxychorismate => 4-Aminobenzoate + H+ + Pyruvate | cytosol | 4.1.3.38 | CLOINNGCF_964248735_18890 | -
DXPS: 1-deoxy-D-xylulose 5-phosphate synthase | Glyceraldehyde 3-phosphate + H+ + Pyruvate => CO2 + 1-deoxy-D-xylulose 5-phosphate | cytosol | 2.2.1.7 | CLOINNGCF_964248735_01305 or CLOINNGCF_964248735_11340 | -
DXPRIi: 1-deoxy-D-xylulose reductoisomerase | 1-deoxy-D-xylulose 5-phosphate + H+ + NADPH => 2-C-methyl-D-erythritol 4-phosphate + NADP+ | cytosol | 1.1.1.267 | CLOINNGCF_964248735_02250 | -
MEPCT: 2-C-methyl-D-erythritol 4-phosphate cytidylyltransferase | 2-C-methyl-D-erythritol 4-phosphate + CTP + H+ => 4-(cytidine 5'-diphospho)-2-C-methyl-D-erythritol + Diphosphate | cytosol | 2.7.7.60 | CLOINNGCF_964248735_10170 | -
CDPMEK: 4-(cytidine 5'-diphospho)-2-C-methyl-D-erythritol kinase | 4-(cytidine 5'-diphospho)-2-C-methyl-D-erythritol + ATP => 2-phospho-4-(cytidine 5'-diphospho)-2-C-methyl-D-erythritol + ADP + H+ | cytosol | 2.7.1.148 | CLOINNGCF_964248735_19765 | -
MECDPS: 2-C-methyl-D-erythritol 2,4-cyclodiphosphate synthase | 2-phospho-4-(cytidine 5'-diphospho)-2-C-methyl-D-erythritol => 2-C-methyl-D-erythritol 2,4-cyclodiphosphate + CMP | cytosol | 4.6.1.12 | CLOINNGCF_964248735_05725 | -
MECDPDH2: 2C-methyl-D-erythritol 2,4 cyclodiphosphate dehydratase | 2-C-methyl-D-erythritol 2,4-cyclodiphosphate + NADH => 1-hydroxy-2-methyl-2-(E)-butenyl 4-diphosphate + H2O + NAD+ | cytosol | - | CLOINNGCF_964248735_11575 | -
DMPPS: 1-hydroxy-2-methyl-2-(E)-butenyl 4-diphosphate reductase (dmpp) | 1-hydroxy-2-methyl-2-(E)-butenyl 4-diphosphate + H+ + NADH => Dimethylallyl diphosphate + H2O + NAD+ | cytosol | 1.17.1.2 | CLOINNGCF_964248735_02175 or CLOINNGCF_964248735_11595 | -
DMATT: Dimethylallyltranstransferase | Dimethylallyl diphosphate + Isopentenyl diphosphate => Geranyl diphosphate + Diphosphate | cytosol | 2.5.1.1 | CLOINNGCF_964248735_11335 | -
GRTT: Geranyltranstransferase | Geranyl diphosphate + Isopentenyl diphosphate => Farnesyl diphosphate + Diphosphate | cytosol | 2.5.1.10 | CLOINNGCF_964248735_11335 | -
OCTDPS: Octaprenyl pyrophosphate synthase | Farnesyl diphosphate + 5 Isopentenyl diphosphate => All-trans-Octaprenyl diphosphate + 5 Diphosphate | cytosol | 2.5.1.90 | - | -
UDCPDPS: Undecaprenyl diphosphate synthase | Farnesyl diphosphate + 8 Isopentenyl diphosphate + H+ => 8 Diphosphate + Undecaprenyl diphosphate | cytosol | 2.5.1.31 | CLOINNGCF_964248735_02260 | -
IPDDI: Isopentenyl-diphosphate D-isomerase | Isopentenyl diphosphate <=> Dimethylallyl diphosphate | cytosol | 5.3.3.2 | CLOINNGCF_964248735_11600 | -
IPDPS: 1-hydroxy-2-methyl-2-(E)-butenyl 4-diphosphate reductase (ipdp) | 1-hydroxy-2-methyl-2-(E)-butenyl 4-diphosphate + H+ + NADH => H2O + Isopentenyl diphosphate + NAD+ | cytosol | 1.17.1.2 | CLOINNGCF_964248735_02175 or CLOINNGCF_964248735_11595 | -
THZPSN: Thiazole phosphate synthesis | ATP + L-Cysteine + 1-deoxy-D-xylulose 5-phosphate + L-Tyrosine => 4-Hydroxy-benzyl alcohol + 4-Methyl-5-(2-phosphoethyl)-thiazole + L-Alanine + AMP + CO2 + H2O + H+ + Diphosphate | cytosol | - | CLOINNGCF_964248735_02425 or CLOINNGCF_964248735_07490 or CLOINNGCF_964248735_07635 or CLOINNGCF_964248735_13935 | -
TMPPP: Thiamine-phosphate diphosphorylase | 2-Methyl-4-amino-5-hydroxymethylpyrimidine diphosphate + 4-Methyl-5-(2-phosphoethyl)-thiazole + H+ => Diphosphate + Thiamin monophosphate | cytosol | 2.5.1.3 | CLOINNGCF_964248735_07200 | -
TMPK: Thiamine-phosphate kinase | ATP + Thiamin monophosphate => ADP + Thiamine diphosphate | cytosol | 2.7.4.16 | - | -
THMDP: Acidphosphatase | 2 H2O + Thiamine diphosphate => H+ + 2 Phosphate + Thiamin | cytosol | 3.1.3.2 | CLOINNGCF_964248735_16655 | -
DHFS: Dihydrofolate synthase | ATP + Dihydropteroate + L-Glutamate => ADP + 7,8-Dihydrofolate + H+ + Phosphate | cytosol | 6.3.2.12, 6.3.2.17 | CLOINNGCF_964248735_11065 | -
DHFR: Dihydrofolate reductase | 7,8-Dihydrofolate + H+ + NADPH <=> NADP+ + 5,6,7,8-Tetrahydrofolate | cytosol | 1.5.1.3 | CLOINNGCF_964248735_02070 or CLOINNGCF_964248735_06475 or CLOINNGCF_964248735_08010 | -
GLUTRS: Glutamyl-tRNA synthetase | ATP + L-Glutamate + TRNA (Glu) => AMP + L-Glutamyl-tRNA(Glu) + Diphosphate | cytosol | 6.1.1.17, 6.1.1.24 | CLOINNGCF_964248735_01245 | -
GLUTRR: Glutamyl-tRNA reductase | L-Glutamyl-tRNA(Glu) + H+ + NADPH => L-Glutamate 1-semialdehyde + NADP+ + TRNA (Glu) | cytosol | 1.2.1.70 | CLOINNGCF_964248735_02735 | -
G1SAT: Glutamate-1-semialdehyde aminotransferase | L-Glutamate 1-semialdehyde <=> 5-Amino-4-oxopentanoate | cytosol | 5.4.3.8 | CLOINNGCF_964248735_02715 | -
PPBNGS: Porphobilinogen synthase | 2 5-Amino-4-oxopentanoate => 2 H2O + H+ + Porphobilinogen | cytosol | 4.2.1.24 | CLOINNGCF_964248735_02720 | -
HMBS: Hydroxymethylbilane synthase | H2O + 4 Porphobilinogen => Hydroxymethylbilane + 4 Ammonium | cytosol | 2.5.1.61, 4.3.1.8 | - | -
UPP3S: Uroporphyrinogen-III synthase | Hydroxymethylbilane => H2O + Uroporphyrinogen III | cytosol | 4.2.1.75 | CLOINNGCF_964248735_02725 | -
UPP3MT: Uroporphyrinogen methyltransferase | 2 S-Adenosyl-L-methionine + Uroporphyrinogen III => 2 S-Adenosyl-L-homocysteine + Dihydrosirohydrochlorin + H+ | cytosol | 2.1.1.107 | CLOINNGCF_964248735_02710 or CLOINNGCF_964248735_02725 | -
SHCHD2: Sirohydrochlorin dehydrogenase (NAD) | Dihydrosirohydrochlorin + NAD+ => H+ + NADH + Sirohydrochlorin | cytosol | 1.3.1.76 | CLOINNGCF_964248735_02710 | -
SHCHF: Sirohydrochlorin ferrochelatase | Fe2+ + Sirohydrochlorin => 3 H+ + Siroheme | cytosol | 4.99.1.4 | CLOINNGCF_964248735_02710 | -
UPPDC1: Uroporphyrinogen decarboxylase (uroporphyrinogen III) | 4 H+ + Uroporphyrinogen III => 4 CO2 + Coproporphyrinogen III | cytosol | 4.1.1.37 | CLOINNGCF_964248735_10870 | -
CPPPGO: Coproporphyrinogen oxidase (O2 required) | Coproporphyrinogen III + 2 H+ + O2 => 2 CO2 + 2 H2O + Protoporphyrinogen IX | cytosol | 1.3.3.3 | CLOINNGCF_964248735_02190 | -
PPPGO: Protoporphyrinogen oxidase (aerobic) | 1.5 O2 + Protoporphyrinogen IX => 3 H2O + Protoporphyrin | cytosol | 1.3.3.4 | CLOINNGCF_964248735_04040 or CLOINNGCF_964248735_16850 | -
PPPGO3: Protoporphyrinogen oxidase (anaerobic) | 3 Fumarate + Protoporphyrinogen IX => Protoporphyrin + 3 Succinate | cytosol | 1.3.3.4 | CLOINNGCF_964248735_16850 | -
OHPBAT: O-Phospho-4-hydroxy-L-threonine:2-oxoglutarate aminotransferase | L-Glutamate + 2-Oxo-3-hydroxy-4-phosphobutanoate <=> 2-Oxoglutarate + O-Phospho-4-hydroxy-L-threonine | cytosol | 2.6.1.52 | CLOINNGCF_964248735_01100 | -
4HTHRS: 4-Hydroxy-L-threonine synthase | H2O + O-Phospho-4-hydroxy-L-threonine => 4-Hydroxy-L-threonine + Phosphate | cytosol | 4.2.3.1 | CLOINNGCF_964248735_05880 | -
4HTHRK: 4-Hydroxy-L-threonine kinase | 4-Hydroxy-L-threonine + ATP => ADP + H+ + O-Phospho-4-hydroxy-L-threonine | cytosol | 2.7.1 | - | -
PYDXS: Pyridoxal 5-phosphate synthase | Glyceraldehyde 3-phosphate + L-Glutamine + D-Ribulose 5-phosphate <=> L-Glutamate + 3 H2O + H+ + Phosphate + Pyridoxal 5'-phosphate | cytosol | 4.3.3.6 | - | -
PYDXPP: Pyridoxal 5-phosphate phosphatase | H2O + Pyridoxal 5'-phosphate => Phosphate + Pyridoxal | cytosol | 3.1.3.74 | CLOINNGCF_964248735_03500 or CLOINNGCF_964248735_06065 or CLOINNGCF_964248735_08985 | -
AMMQT8_2: S-adenosylmethione:2-demethylmenaquinone methyltransferase | 2-Demethylmenaquinone 8 + S-Adenosyl-L-methionine => S-Adenosyl-L-homocysteine + H+ + Menaquinone 8 | cytosol | - | CLOINNGCF_964248735_12215 | -
ASPO5: L-aspartate oxidase | L-Aspartate + Fumarate => H+ + Iminoaspartate + Succinate | cytosol | 1.5.99 | CLOINNGCF_964248735_18130 | -
QULNS: Quinolinate synthase | Dihydroxyacetone phosphate + Iminoaspartate => 2 H2O + Phosphate + Quinolinate | cytosol | 2.5.1.72 | CLOINNGCF_964248735_18125 | -
NNDPR: Nicotinate-nucleotide diphosphorylase (carboxylating) | 2 H+ + 5-Phospho-alpha-D-ribose 1-diphosphate + Quinolinate => CO2 + Nicotinate D-ribonucleotide + Diphosphate | cytosol | 2.4.2.19 | CLOINNGCF_964248735_18135 | -
E4PD: Erythrose 4-phosphate dehydrogenase | D-Erythrose 4-phosphate + H2O + NAD+ <=> 4-Phospho-D-erythronate + 2 H+ + NADH | cytosol | 1.2.1.72 | - | -
PERD: Erythronate 4-phosphate (4per) dehydrogenase | 4-Phospho-D-erythronate + NAD+ <=> H+ + NADH + 2-Oxo-3-hydroxy-4-phosphobutanoate | cytosol | 1.1.1.290 | CLOINNGCF_964248735_09750 | -
GDPDPK: GDP diphosphokinase | ATP + GDP => AMP + H+ + Guanosine 3',5'-bis(diphosphate) | cytosol | 2.7.6.5 | CLOINNGCF_964248735_12030 | -
PPGPPDP: Guanosine-3',5'-bis(diphosphate) 3'-diphosphatase | H2O + Guanosine 3',5'-bis(diphosphate) => GDP + Diphosphate | cytosol | 3.1.7.2 | CLOINNGCF_964248735_12030 | -
GTPCI: GTP cyclohydrolase I | GTP + H2O => 2-Amino-4-hydroxy-6-(erythro-1,2,3-trihydroxypropyl)dihydropteridine triphosphate + Formate + H+ | cytosol | 3.5.4.16 | - | -
DNTPPA: Dihydroneopterin triphosphate pyrophosphatase | 2-Amino-4-hydroxy-6-(erythro-1,2,3-trihydroxypropyl)dihydropteridine triphosphate + H2O => Dihydroneopterin monophosphate + H+ + Diphosphate | cytosol | 3.6.1.67 | CLOINNGCF_964248735_11120 or CLOINNGCF_964248735_11185 or CLOINNGCF_964248735_15815 | -
DNMPPA: Dihydroneopterin monophosphate dephosphorylase | Dihydroneopterin monophosphate + H2O => Dihydroneopterin + Phosphate | cytosol | 3.6.1.- | CLOINNGCF_964248735_11120 or CLOINNGCF_964248735_15815 | -
GTPDPK: GTP diphosphokinase | ATP + GTP => AMP + Guanosine 3'-diphosphate 5'-triphosphate + H+ | cytosol | 2.7.6.5 | CLOINNGCF_964248735_11300 or CLOINNGCF_964248735_12030 | -
GTPDPDP: Guanosine-5'-triphosphate,3'-diphosphate diphosphatase | Guanosine 3'-diphosphate 5'-triphosphate + H2O => H+ + Phosphate + Guanosine 3',5'-bis(diphosphate) | cytosol | 3.6.1.11, 3.6.1.40 | - | -
HETZK: Hydroxyethylthiazole kinase | 4-Methyl-5-(2-hydroxyethyl)-thiazole + ATP => 4-Methyl-5-(2-phosphoethyl)-thiazole + ADP + H+ | cytosol | 2.7.1.50 | CLOINNGCF_964248735_07205 or CLOINNGCF_964248735_07635 | -
HMPK1: Hydroxymethylpyrimidine kinase (ATP) | 4-Amino-5-hydroxymethyl-2-methylpyrimidine + ATP => 4-Amino-2-methyl-5-phosphomethylpyrimidine + ADP + H+ | cytosol | 2.7.1.49 | CLOINNGCF_964248735_16075 | -
PMPK: Phosphomethylpyrimidine kinase | 4-Amino-2-methyl-5-phosphomethylpyrimidine + ATP => 2-Methyl-4-amino-5-hydroxymethylpyrimidine diphosphate + ADP | cytosol | 2.7.4.7 | CLOINNGCF_964248735_00770 or CLOINNGCF_964248735_16075 | -
2MAHMP: 2-Methyl-4-amino-5-hydroxymethylpyrimidine diphosphatase | 2-Methyl-4-amino-5-hydroxymethylpyrimidine diphosphate + H2O => 4-Amino-2-methyl-5-phosphomethylpyrimidine + H+ + Phosphate | cytosol | - | CLOINNGCF_964248735_06065 | -
ICHORS: Isochorismate synthase | Chorismate <=> Isochorismate | cytosol | 5.4.4.2 | - | -
ICHORT: Isochorismatase | H2O + Isochorismate => 2,3-Dihydro-2,3-dihydroxybenzoate + Pyruvate | cytosol | 3.3.2.1 | CLOINNGCF_964248735_05980 or CLOINNGCF_964248735_08955 or CLOINNGCF_964248735_17690 | -
DHBD: 2,3-dihydro-2,3-dihydroxybenzoate dehydrogenase | 2,3-Dihydro-2,3-dihydroxybenzoate + NAD+ <=> 2,3-Dihydroxybenzoate + H+ + NADH | cytosol | 1.3.1.28 | CLOINNGCF_964248735_00375 or CLOINNGCF_964248735_16620 | -
LTHRK: L threonine kinase | ATP + L-Threonine => ADP + H+ + L-Threonine O-3-phosphate | cytosol | 2.7.1.177 | CLOINNGCF_964248735_08665 or CLOINNGCF_964248735_08790 | -
MOHMT: 3-methyl-2-oxobutanoate hydroxymethyltransferase | 3-Methyl-2-oxobutanoate + H2O + 5,10-Methylenetetrahydrofolate => 2-Dehydropantoate + 5,6,7,8-Tetrahydrofolate | cytosol | 2.1.2.11 | - | -
DPR: 2-dehydropantoate 2-reductase | 2-Dehydropantoate + H+ + NADPH => NADP+ + (R)-Pantoate | cytosol | 1.1.1.169 | CLOINNGCF_964248735_03335 or CLOINNGCF_964248735_04905 | -
PANTS: Pantothenate synthase | Beta-Alanine + ATP + (R)-Pantoate => AMP + H+ + (R)-Pantothenate + Diphosphate | cytosol | 6.3.2.1 | - | -
PNTK: Pantothenate kinase | ATP + (R)-Pantothenate => D-4'-Phosphopantothenate + ADP + H+ | cytosol | 2.7.1.33 | CLOINNGCF_964248735_00465 or CLOINNGCF_964248735_05655 | -
PPNCL2: Phosphopantothenate-cysteine ligase | D-4'-Phosphopantothenate + CTP + L-Cysteine => N-((R)-4-Phosphopantothenoyl)-L-cysteine + CMP + H+ + Diphosphate | cytosol | 6.3.2.5 | CLOINNGCF_964248735_00460 | -
PPCDC: Phosphopantothenoylcysteine decarboxylase | N-((R)-4-Phosphopantothenoyl)-L-cysteine + H+ => CO2 + Pantetheine 4'-phosphate | cytosol | 4.1.1.36 | CLOINNGCF_964248735_00460 | -
PTPATi: Pantetheine-phosphate adenylyltransferase | ATP + H+ + Pantetheine 4'-phosphate => Dephospho-CoA + Diphosphate | cytosol | 2.7.7.3 | CLOINNGCF_964248735_02835 | -
DPCOAK: Dephospho-CoA kinase | ATP + Dephospho-CoA => ADP + CoA + H+ | cytosol | 2.7.1.24 | CLOINNGCF_964248735_03645 | -
NADDP: NAD diphosphatase | H2O + NAD+ => AMP + 2 H+ + NMN | cytosol | 3.6.1.22, 3.6.1.9 | CLOINNGCF_964248735_10665 | -
NMNAT: Nicotinamide-nucleotide adenylyltransferase | ATP + H+ + NMN => NAD+ + Diphosphate | cytosol | 2.7.7.1, 2.7.7.18 | CLOINNGCF_964248735_02580 | -
NADK: NAD kinase | ATP + NAD+ => ADP + H+ + NADP+ | cytosol | 2.7.1.23 | CLOINNGCF_964248735_07515 | -
NADS1: NAD synthase (nh3) | ATP + Deamino-NAD+ + Ammonium => AMP + H+ + NAD+ + Diphosphate | cytosol | 6.3.1.5, 6.3.5.1 | CLOINNGCF_964248735_08395 | -
NPHS: Naphthoate synthase | O-Succinylbenzoyl-CoA => CoA + 1,4-Dihydroxy-2-naphthoate | cytosol | 4.1.3.36 | CLOINNGCF_964248735_16415 | -
RBFK: Riboflavin kinase | ATP + Riboflavin C17H20N4O6 => ADP + FMN C17H19N4O9P + H+ | cytosol | 2.7.1.26 | CLOINNGCF_964248735_11295 | -
FMNAT: FMN adenylyltransferase | ATP + FMN C17H19N4O9P + H+ => FAD + Diphosphate | cytosol | 2.7.7.2 | CLOINNGCF_964248735_11295 | -
FMNRx2: FMN reductase | FMN C17H19N4O9P + H+ + NADPH => Reduced FMN + NADP+ | cytosol | 1.5.1.-, 1.5.1.38, 1.5.1.39 | CLOINNGCF_964248735_12950 or CLOINNGCF_964248735_16835 or CLOINNGCF_964248735_19320 | -
RNMK: Ribosylnicotinamide kinase | ATP + N Ribosylnicotinamide => ADP + H+ + NMN | cytosol | 2.7.1.22 | - | -